Pathway: Integrated stress response (ISR) signaling pathway - Halobacterium sp. NMX12-1
KEGG pathway hanx04156
Organism: Halobacterium sp. NMX12-1 (Prokaryotes > Archaea > Methanobacteriota > Halobacterium)
The steps and any description are KEGG's general ones. This genome's genes are matched to them by orthology.
Only part of this genome's gene assignments is listed here.
Class: Cellular Processes > Cell growth and death

Genes:
  dnaK (ABSL23_09875): molecular chaperone DnaK [K04043]
